KBase model GCF_000023125.1: Pentose and glucuronate interconversions
Organism: Dyadobacter fermentans DSM 18053
13 reactions and 15 genes.
The model file names no subsystems; reactions are grouped by the subsystem or pathway that their identifiers have in BiGG, VMH, KEGG or MetaCyc, so a group may be only a fragment of its pathway.

- ATP + D-Ribulose <-> ADP + H+ + D-Ribulose5-phosphate in the cytosol. ATP:D-ribulose 5-phosphotransferase (EC 2.7.1.16, 2.7.1.47), encoded by DFER_RS11830.
- L-Arabinose <-> L-Ribulose in the cytosol. L-Arabinose aldose-ketose-isomerase (EC 5.3.1.4), encoded by DFER_RS11825.
- ATP + L-Ribulose <-> ADP + H+ + L-ribulose-5-phosphate in the cytosol. ATP:L-ribulose 5-phosphotransferase (EC 2.7.1.16), encoded by DFER_RS11830.
- L-ribulose-5-phosphate <-> D-Xylulose5-phosphate in the cytosol. L-ribulose-5-phosphate 4-epimerase (EC 5.1.3.4), encoded by DFER_RS11820.
- ATP + D-Lyxulose <-> ADP + H+ + D-Xylulose5-phosphate in the cytosol. ATP:D-xylulose 5-phosphotransferase (EC 2.7.1.17), encoded by DFER_RS20445.
- Xylose <-> D-Lyxulose in the cytosol. D-xylose aldose-ketose-isomerase (EC 5.3.1.5), encoded by DFER_RS23520.
- UTP + Glucose-1-phosphate <-> PPi + UDP-glucose in the cytosol. UTP:alpha-D-glucose-1-phosphate uridylyltransferase (EC 2.7.7.9), encoded by DFER_RS23045.
- D-Galacturonate <-> D-Tagaturonate in the cytosol. D-Galacturonate aldose-ketose-isomerase (EC 5.3.1.12), encoded by DFER_RS20520.
- NAD + D-Altronate <-> NADH + H+ + D-Tagaturonate in the cytosol. D-Altronate:NAD+ 3-oxidoreductase (EC 1.1.1.58), encoded by DFER_RS20540 and DFER_RS14045.
- H2O + NADP + 2,5-Dioxopentanoate -> NADPH + 2-Oxoglutarate + 2 H+ in the cytosol. 2,5-dioxopentanoate:NADP+ 5-oxidoreductase (EC 1.2.1.26, 1.2.1.3), encoded by DFER_RS21290.
- D-Altronate -> H2O + 2-keto-3-deoxygluconate in the cytosol. D-altronate hydro-lyase (2-dehydro-3-deoxy-D-gluconate-forming) (EC 4.2.1.7), encoded by DFER_RS28625.
- D-Mannonate -> H2O + 2-keto-3-deoxygluconate in the cytosol. D-mannonate hydro-lyase (EC 4.2.1.8), encoded by DFER_RS02955 and DFER_RS20515 and DFER_RS06945 and DFER_RS21460.
- Glucuronate <-> D-Fructuronate in the cytosol. D-glucuronate aldose-ketose-isomerase (EC 5.3.1.12), encoded by DFER_RS20520.